Common Pathway For Synthesis of Aromatic Compounds (DAHP synthase to chorismate) in Burkholderia pseudomallei K96243
Subsystem of Burkholderia pseudomallei K96243 SEED model (ModelSEED/ProjectNotebooks), a genome-scale metabolic model of Burkholderia pseudomallei K96243. It holds 7 reactions and 13 genes.

1. Phosphoenolpyruvate:D-erythrose-4-phosphate (rxn01332), EC 2.5.1.54
   H2O + Phosphoenolpyruvate + D-Erythrose4-phosphate -> Phosphate + H+ + DAHP  (cytosol)
   Genes: (peg.1279) or (peg.4864) or (peg.5638)

2. 2-Dehydro-3-deoxy-D-arabino-heptonate 7-phosphate phosphate-lyase (rxn02212), EC 4.2.3.4
   DAHP -> Phosphate + H+ + 5-Dehydroquinate  (cytosol)
   Genes: peg.5325

3. 3-Dehydroquinate hydro-lyase (rxn02213), EC 4.2.1.10
   5-Dehydroquinate -> H2O + 3-Dehydroshikimate  (cytosol)
   Genes: (peg.5507) or (peg.842)

4. Shikimate:NADP+ 5-oxidoreductase (rxn01740), EC 1.1.1.25
   NADP + Shikimate <-> NADPH + H+ + 3-Dehydroshikimate  (cytosol)
   Genes: (peg.5501) or (peg.843)

5. ATP:shikimate 3-phosphotransferase (rxn01739), EC 2.7.1.71
   ATP + Shikimate <-> ADP + 3-phosphoshikimate  (cytosol)
   Genes: peg.5326

6. Phosphoenolpyruvate:3-phosphoshikimate (rxn02476), EC 2.5.1.19
   Phosphoenolpyruvate + 3-phosphoshikimate <-> Phosphate + H+ + 5-O--1-Carboxyvinyl-3-phosphoshikimate  (cytosol)
   Genes: (peg.2516 and peg.2517) or (peg.4863)

7. 5-O-(1-Carboxyvinyl)-3-phosphoshikimate phosphate-lyase (rxn01255), EC 4.2.3.5
   5-O--1-Carboxyvinyl-3-phosphoshikimate -> Phosphate + H+ + Chorismate  (cytosol)
   Genes: peg.3727